One subsystem of PJ (cumbof/muODE), a genome-scale metabolic model of an organism or community that the file does not name: 3 reactions and 1 gene.

reaction | equation | compartment | EC | gene rule | PMID
Isopentenyl-diphosphate delta3-delta2-isomerase | Isopentenyldiphosphate ⇌ DMAPP | cytosol | 5.3.3.2 | - | -
Isopentenyl phosphate isomerase | Isopentenyl phosphate ⇌ DMAP | cytosol | 5.3.3.2 | - | -
(2Z,6E)-farnesyl-diphosphate:isopentenyl-diphosphate farnesylcistransferase (adding 7 isopentenyl units) | 7 Isopentenyldiphosphate + (2Z,6E)-Farnesyl diphosphate → 7 PPi + 9 H+ + (2Z,6Z,10Z,14Z,18Z,22Z,26Z,30Z,34E)-Decaprenyl diphosphate | cytosol | 2.5.1.86 | CP102285_1_3780 | -

Subsystem: mono-trans, poly-cis decaprenyl phosphate biosynthesis